Pathway: Folate transport and metabolism - Pseudomonas aeruginosa MTB-1
KEGG pathway paem04981
Organism: Pseudomonas aeruginosa MTB-1 (Prokaryotes > Bacteria > other Gammaproteobacteria > Pseudomonas)
Derived from the reference map by orthology, which does not show that the pathway is active here.
Class: Organismal Systems > Digestive system

Genes
U769_28785: 5-formyltetrahydrofolate cyclo-ligase [K01934; EC 6.3.3.2]
U769_01800: diacylglycerol kinase [K00287; EC 1.5.1.3]
glyA (U769_13005): serine hydroxymethyltransferase [K00600; EC 2.1.2.1]
glyA (U769_25205): serine hydroxymethyltransferase [K00600; EC 2.1.2.1]
glyA (U769_29760): serine hydroxymethyltransferase [K00600; EC 2.1.2.1]
U769_01760: thymidylate synthase [K00560; EC 2.1.1.45]
metH (U769_16450): B12-dependent methionine synthase [K00548; EC 2.1.1.13]
